One subsystem of ASYNPD (opencobra/COBRA.papers), a genome-scale metabolic model of Homo sapiens: 4 reactions and 3 genes.

reaction | equation | compartment | EC | gene rule | PMID
Itaconate- Coenzyme A Ligase (GDP-Forming), Mitochondrial | CoA + GTP + Itaconic Acid <=> Orthophosphate + GDP + Itaconyl Coenzyme A | mitochondrion | 6.2.1.4 | SUCLG1 and SUCLG2 | 13783048
Mesaconate- Coenzyme A Ligase (GDP-Forming) | CoA + GTP + Mesaconate <=> Orthophosphate + GDP + Mesaconyl Coenzyme A | mitochondrion | 6.2.1.4 | SUCLG1 and SUCLG2 | 13783048
Itaconate- Coenzyme A Ligase (ADP-Forming), Mitochondrial | CoA + ATP + Itaconic Acid => ADP + Orthophosphate + Itaconyl Coenzyme A | mitochondrion | 6.2.1.5 | SUCLG1 and SUCLA2 | 13783048
Mesaconate- Coenzyme A Ligase (ADP-Forming), Mitochondrial | CoA + ATP + Mesaconate => ADP + Orthophosphate + Mesaconyl Coenzyme A | mitochondrion | 6.2.1.5 | SUCLG1 and SUCLA2 | 13783048

Subsystem: C5-branched dibasic acid metabolism